# Biosynthesis of nucleotide sugars - Luteimicrobium xylanilyticum
KEGG pathway lxl01250
Organism: Luteimicrobium xylanilyticum (Prokaryotes > Bacteria > Actinomycetota > Luteimicrobium)
Genes are placed on KEGG's reference pathway by orthology. The organism may not use every step.
Class: Pathway map

UDP-MurNAc biosynthesis, Fru-6P => UDP-MurNAc (module M00995, complete in this genome)
(1) D-Fructose 6-phosphate => D-Glucosamine 6-phosphate. L-Glutamine + D-Fructose 6-phosphate <=> L-Glutamate + D-Glucosamine 6-phosphate (R00768, EC 2.6.1.16). Catalysed by glutamine---fructose-6-phosphate transaminase (isomerizing): glmS (KDY119_00857).
(2) D-Glucosamine 6-phosphate => alpha-D-Glucosamine 1-phosphate. alpha-D-Glucosamine 1-phosphate <=> D-Glucosamine 6-phosphate (R02060, EC 5.4.2.10). Catalysed by phosphoglucosamine mutase: glmM (KDY119_00852).
(3) alpha-D-Glucosamine 1-phosphate => N-Acetyl-alpha-D-glucosamine 1-phosphate. Acetyl-CoA + alpha-D-Glucosamine 1-phosphate <=> CoA + N-Acetyl-alpha-D-glucosamine 1-phosphate (R05332, EC 2.3.1.157). Catalysed by bifunctional UDP-N-acetylglucosamine pyrophosphorylase / glucosamine-1-phosphate N-acetyltransferase: glmU (KDY119_02820).
(4) N-Acetyl-alpha-D-glucosamine 1-phosphate => UDP-N-acetyl-alpha-D-glucosamine. UTP + N-Acetyl-alpha-D-glucosamine 1-phosphate <=> Diphosphate + UDP-N-acetyl-alpha-D-glucosamine (R00416, EC 2.7.7.23). Catalysed by bifunctional UDP-N-acetylglucosamine pyrophosphorylase / glucosamine-1-phosphate N-acetyltransferase: glmU.
(5) UDP-N-acetyl-alpha-D-glucosamine => UDP-N-acetyl-3-(1-carboxyvinyl)-D-glucosamine. Phosphoenolpyruvate + UDP-N-acetyl-alpha-D-glucosamine <=> UDP-N-acetyl-3-(1-carboxyvinyl)-D-glucosamine + Orthophosphate (R00660, EC 2.5.1.7). Catalysed by UDP-N-acetylglucosamine 1-carboxyvinyltransferase: murA (KDY119_02368).
(6) UDP-N-acetyl-3-(1-carboxyvinyl)-D-glucosamine => UDP-N-acetylmuramate. UDP-N-acetylmuramate + NAD+ <=> UDP-N-acetyl-3-(1-carboxyvinyl)-D-glucosamine + NADH + H+ (R03191, EC 1.3.1.98). Catalysed by UDP-N-acetylmuramate dehydrogenase: murB (KDY119_00789). Alternatively: UDP-N-acetylmuramate + NADP+ <=> UDP-N-acetyl-3-(1-carboxyvinyl)-D-glucosamine + NADPH + H+ (R03192, EC 1.3.1.98). Catalysed by UDP-N-acetylmuramate dehydrogenase: murB.

UDP-Glc biosynthesis, Glc => UDP-Glc (module M00549, complete in this genome)
(1) alpha-D-Glucose => alpha-D-Glucose 6-phosphate. ATP + alpha-D-Glucose <=> ADP + alpha-D-Glucose 6-phosphate (R01786, EC 2.7.1.2). Catalysed by glucokinase: KDY119_00989, KDY119_01239, KDY119_02086, KDY119_02309. Alternatively: Polyphosphate + alpha-D-Glucose <=> Polyphosphate + alpha-D-Glucose 6-phosphate (R02189, EC 2.7.1.63). Catalysed by polyphosphate glucokinase: ppgK (KDY119_00847), KDY119_02126.
(2) alpha-D-Glucose 6-phosphate => D-Glucose 1-phosphate. D-Glucose 1-phosphate <=> alpha-D-Glucose 6-phosphate (R00959, EC 5.4.2.2). Catalysed by phosphoglucomutase: KDY119_00211.
(3) D-Glucose 1-phosphate => UDP-glucose. UTP + D-Glucose 1-phosphate <=> Diphosphate + UDP-glucose (R00289, EC 2.7.7.9). Catalysed by UTP--glucose-1-phosphate uridylyltransferase: ugp2 (KDY119_01786).

dTDP-L-Rha biosynthesis, Glc-1P => dTDP-L-Rha (module M00793, complete in this genome)
(1) D-Glucose 1-phosphate => dTDP-glucose. dTTP + D-Glucose 1-phosphate <=> Diphosphate + dTDP-glucose (R02328, EC 2.7.7.24). Catalysed by glucose-1-phosphate thymidylyltransferase: rfbA (KDY119_02625).
(2) dTDP-glucose => dTDP-4-oxo-6-deoxy-D-glucose. dTDP-glucose <=> dTDP-4-oxo-6-deoxy-D-glucose + H2O (R06513, EC 4.2.1.46). Catalysed by dTDP-glucose 4,6-dehydratase: KDY119_00919, KDY119_02632.
(3) dTDP-4-oxo-6-deoxy-D-glucose <=> dTDP-4-dehydro-beta-L-rhamnose (R06514, EC 5.1.3.13). Catalysed by dTDP-4-dehydrorhamnose 3,5-epimerase: rfbC (KDY119_02628).
(4) dTDP-4-dehydro-beta-L-rhamnose => dTDP-L-rhamnose. dTDP-L-rhamnose + NADP+ <=> dTDP-4-dehydro-beta-L-rhamnose + NADPH + H+ (R02777, EC 1.1.1.133). Catalysed by dTDP-4-dehydrorhamnose reductase: rfbD (KDY119_02626).

GDP-Man biosynthesis, Fru-6P => GDP-Man (module M01000, complete in this genome)
(1) D-Fructose 6-phosphate <=> D-Mannose 6-phosphate. D-Mannose 6-phosphate <=> D-Fructose 6-phosphate (R00772, EC 5.3.1.8). Catalysed by mannose-6-phosphate isomerase: manA (KDY119_00972), KDY119_02906.
(2) D-Mannose 6-phosphate <=> D-Mannose 1-phosphate (R01818, EC 5.4.2.8). Catalysed by phosphomannomutase: manB (KDY119_01155), KDY119_02638.
(3) D-Mannose 1-phosphate => GDP-mannose. GTP + D-Mannose 1-phosphate <=> Diphosphate + GDP-mannose (R00885, EC 2.7.7.13). Catalysed by mannose-1-phosphate guanylyltransferase: manC (KDY119_01135).

UDP-Gal biosynthesis, Gal => UDP-Gal (module M00554, complete in this genome)
(1) alpha-D-Galactose => alpha-D-Galactose 1-phosphate. ATP + alpha-D-Galactose <=> ADP + alpha-D-Galactose 1-phosphate (R01092, EC 2.7.1.6). Catalysed by galactokinase: galK (KDY119_00981).
(2) alpha-D-Galactose 1-phosphate => UDP-alpha-D-galactose. UDP-glucose + alpha-D-Galactose 1-phosphate <=> D-Glucose 1-phosphate + UDP-alpha-D-galactose (R00955, EC 2.7.7.12). Catalysed by UDPglucose--hexose-1-phosphate uridylyltransferase: galT (KDY119_00982).

UDP-Galf biosynthesis, UDP-Glc => UDP-Galf (module M01004, complete in this genome)
(1) UDP-glucose <=> UDP-alpha-D-galactose (R00291, EC 5.1.3.2). Catalysed by UDP-glucose 4-epimerase: KDY119_00081, KDY119_00555, KDY119_03126.
(2) UDP-alpha-D-galactose <=> UDP-alpha-D-galactofuranose (R00505, EC 5.4.99.9). Catalysed by UDP-galactopyranose mutase: KDY119_02633.

Further reactions
* GDP-mannose => GDP-4-dehydro-6-deoxy-D-mannose. GDP-mannose <=> GDP-4-dehydro-6-deoxy-D-mannose + H2O (R00888, EC 4.2.1.47). Catalysed by GDPmannose 4,6-dehydratase: gmdS (KDY119_02813).
* 1,6-Anhydro-N-acetyl-beta-muramate => N-Acetylmuramic acid 6-phosphate. ATP + 1,6-Anhydro-N-acetyl-beta-muramate + H2O <=> ADP + N-Acetylmuramic acid 6-phosphate (R12755, EC 2.7.1.170). Catalysed by anhydro-N-acetylmuramic acid kinase: anmK (KDY119_03015).
* UDP-glucuronate => UDP-D-xylose. UDP-glucuronate <=> UDP-D-xylose + CO2 (R01384, EC 4.1.1.35). Catalysed by UDP-glucuronate decarboxylase: KDY119_02612.
* UDP-N-acetyl-alpha-D-glucosamine <=> UDP-N-acetyl-D-mannosamine (R00420, EC 5.1.3.14). Catalysed by UDP-N-acetylglucosamine 2-epimerase (non-hydrolysing): wecB (KDY119_03123).
* D-Glucose 1-phosphate => ADP-glucose. ATP + D-Glucose 1-phosphate <=> Diphosphate + ADP-glucose (R00948, EC 2.7.7.27). Catalysed by glucose-1-phosphate adenylyltransferase: glgC (KDY119_01612).
* dTDP-6-deoxy-beta-L-talose <=> dTDP-L-rhamnose (R10279, EC 5.1.3.25). Catalysed by dTDP-L-rhamnose 4-epimerase: KDY119_03619.
* alpha-D-Glucose 6-phosphate <=> D-Fructose 6-phosphate (R13199, EC 5.3.1.9). Catalysed by glucose-6-phosphate isomerase: KDY119_03436.
* UDP-L-arabinose <=> UDP-L-arabinofuranose (R09009, EC 5.4.99.9). Catalysed by UDP-galactopyranose mutase: KDY119_02633.
* D-Fructose => D-Fructose 6-phosphate. ATP + D-Fructose <=> ADP + D-Fructose 6-phosphate (R00760, EC 2.7.1.4). Catalysed by fructokinase: scrK (KDY119_01074).

Modules complete in this genome
* UDP-Glc biosynthesis, Glc => UDP-Glc (M00549)
* UDP-Gal biosynthesis, Gal => UDP-Gal (M00554)
* dTDP-L-Rha biosynthesis, Glc-1P => dTDP-L-Rha (M00793)
* UDP-GlcNAc biosynthesis, prokaryotes, Fru-6P => UDP-GlcNAc (M00909)
* UDP-MurNAc biosynthesis, Fru-6P => UDP-MurNAc (M00995)
* UDP-Galf biosynthesis, UDP-Glc => UDP-Galf (M01004)
* GDP-Man biosynthesis, Fru-6P => GDP-Man (M01000)
